Pyrimidine metabolism in Riemerella anatipestifer (strain ATCC 11845 / DSM 15868 / JCM 9532 / NCTC 11014)
Subsystem of Path2Models BMID000000141249, a genome-scale metabolic model of Riemerella anatipestifer (strain ATCC 11845 / DSM 15868 / JCM 9532 / NCTC 11014). It holds 61 reactions and 38 genes.
The model assigns no subsystems; reactions are grouped by the KEGG pathway of their KEGG reaction, so a group may be only a fragment of its pathway. Arrows are two-way because the pipeline did not curate directions.

1. ATP:UMP phosphotransferase (MNXR56029_i), EC 2.7.4.14, 2.7.4.22, 2.7.4.25, 2.7.4.4
   UDP + ADP ⇌ ATP + UMP(2-)  (intracellular)
   Genes: pyrH [Riean_1992] or cmk [Riean_0525]

2. UMP:diphosphate phospho-alpha-D-ribosyltransferase (MNXR56037_i), EC 2.4.2.9
   uracil + 5-phosphoribosyl diphosphate ⇌ diphosphate(3-) + UMP(2-)  (intracellular)
   Genes: upp [Riean_1525]

3. Orotidine-5'-phosphate:diphosphate phospho-alpha-D-ribosyl-transferase (MNXR55810_i), EC 2.4.2.10
   orotate + 5-phosphoribosyl diphosphate ⇌ diphosphate(3-) + orotidine 5'-phosphate(3-)  (intracellular)
   Genes: pyrF [Riean_0187]

4. orotidine-5'-phosphate carboxy-lyase (UMP-forming) (MNXR3967_i), EC 4.1.1.23
   H(+) + orotidine 5'-phosphate(3-) ⇌ CO(2) + UMP(2-)  (intracellular)
   Genes: pyrF [Riean_0187]

5. ATP:uridine 5'-phosphotransferase (MNXR5306_i), EC 2.7.1.48
   H(+) + ADP + UMP(2-) ⇌ uridine + ATP  (intracellular)
   Genes: udk [Riean_0260]

6. UTP:uridine 5'-phosphotransferase (MNXR59210_i), EC 2.7.1.48
   2 H(+) + UDP + UMP(2-) ⇌ UTP (3-) + uridine  (intracellular)
   Genes: udk [Riean_0260]

7. GTP:uridine 5'-phosphotransferase (MNXR56043_i), EC 2.7.1.48
   H(+) + uridine + GTP ⇌ H(+) + GDP(2-) + UMP(2-)  (intracellular)
   Genes: udk [Riean_0260]

8. GTP:cytidine 5'-phosphotransferase (MNXR55181_i), EC 2.7.1.-, 2.7.1.48
   H(+) + cytidine + GTP ⇌ H(+) + GDP(2-) + CMP  (intracellular)
   Genes: udk [Riean_0260]

9. ITP:uridine 5'-phosphotransferase (MNXR56044_i), EC 2.7.1.48
   2 H(+) + UMP(2-) + IDP ⇌ uridine + ITP(3-)  (intracellular)
   Genes: udk [Riean_0260]

10. ITP:cytidine 5'-phosphotransferase (MNXR59209_i), EC 2.7.1.48
   2 H(+) + CMP + IDP ⇌ cytidine + ITP(3-)  (intracellular)
   Genes: udk [Riean_0260]

11. ATP:cytidine 5'-phosphotransferase (MNXR1376_i), EC 2.7.1.-, 2.7.1.48, 2.7.1.76
   H(+) + CMP + ADP ⇌ ATP + cytidine  (intracellular)
   Genes: udk [Riean_0260]

12. UTP:cytidine 5'-phosphotransferase (MNXR59163_i), EC 2.7.1.48
   2 H(+) + UDP + CMP ⇌ UTP (3-) + cytidine  (intracellular)
   Genes: udk [Riean_0260]

13. dATP:cytidine 5'-phosphotransferase (MNXR59265_i), EC 2.7.1.48
   H(+) + CMP + dADP ⇌ dATP + cytidine  (intracellular)
   Genes: udk [Riean_0260]

14. dGTP:cytidine 5'-phosphotransferase (MNXR59318_i), EC 2.7.1.48
   2 H(+) + CMP + dGDP ⇌ cytidine + dGTP(3-)  (intracellular)
   Genes: udk [Riean_0260]

15. dTTP:cytidine 5'-phosphotransferase (MNXR59319_i), EC 2.7.1.48
   2 H(+) + dTDP + CMP ⇌ cytidine + dTTP(3-)  (intracellular)
   Genes: udk [Riean_0260]

16. dCTP:cytidine 5'-phosphotransferase (MNXR59359_i), EC 2.7.1.48
   2 H(+) + CMP + dCDP ⇌ cytidine + dCTP(3-)  (intracellular)
   Genes: udk [Riean_0260]

17. dUTP:cytidine 5'-phosphotransferase (MNXR59360_i), EC 2.7.1.48
   2 H(+) + CMP + dUDP ⇌ cytidine + dUTP(3-)  (intracellular)
   Genes: udk [Riean_0260]

18. Cytidine-5'-monophosphate phosphohydrolase (MNXR3877_i), EC 3.1.3.1, 3.1.3.2, 3.1.3.5
   H2O + CMP ⇌ cytidine + phosphate  (intracellular)
   Genes: RIEAN_RS02110 [Riean_0428] or surE [Riean_1178]

19. Cytidine aminohydrolase (MNXR1374_i), EC 3.5.4.5
   H(+) + H2O + cytidine ⇌ NH4(+) + uridine  (intracellular)
   Genes: cdd [Riean_0344]

20. UTP:ammonia ligase (ADP-forming) (MNXR1317_i), EC 6.3.4.2
   2 H(+) + CTP(3-) + ADP + phosphate ⇌ UTP (3-) + NH4(+) + ATP  (intracellular)
   Genes: pyrG [Riean_0780]

21. dCMP aminohydrolase (MNXR1461_i), EC 3.5.4.12, 3.5.4.14
   H(+) + H2O + dCMP(2-) ⇌ NH4(+) + dUMP  (intracellular)
   Genes: RIEAN_RS07195 [Riean_1421]

22. ATP:deoxyuridine 5'-phosphotransferase (MNXR1812_i), EC 2.7.1.21, 2.7.1.76
   H(+) + dUMP + ADP ⇌ ATP + 2'-deoxyuridine  (intracellular)
   Genes: RIEAN_RS05880 [Riean_1161]

23. Deoxycytidine aminohydrolase (MNXR1478_i), EC 3.5.4.14, 3.5.4.5
   H(+) + H2O + 2'-deoxycytidine ⇌ NH4(+) + 2'-deoxyuridine  (intracellular)
   Genes: cdd [Riean_0344]

24. deoxyuridine:orthophosphate 2-deoxy-D-ribosyltransferase (MNXR1813_i), EC 2.4.2.1, 2.4.2.2, 2.4.2.23, 2.4.2.4
   2'-deoxyuridine + phosphate ⇌ uracil + 2-deoxy-alpha-D-ribose 1-phosphate(2-)  (intracellular)
   Genes: RIEAN_RS03310 [Riean_0659]

25. Uridine:phosphate alpha-D-ribosyltransferase (MNXR4548_i), EC 2.4.2.2, 2.4.2.3
   uridine + phosphate ⇌ uracil + alpha-D-ribose 1-phosphate(2-)  (intracellular)
   Genes: RIEAN_RS01070 [Riean_0219]

26. 5,10-Methylenetetrahydrofolate:dUMP C-methyltransferase (MNXR5095_i), EC 2.1.1.45
   (6R)-5,10-methylenetetrahydrofolate + dUMP ⇌ dTMP + dihydrofolate(2-)  (intracellular)
   Genes: RIEAN_RS03045 [Riean_0607]

27. Thymidylate 5'-phosphohydrolase (MNXR3878_i), EC 3.1.3.35, 3.1.3.5
   H2O + dTMP ⇌ thymidine + phosphate  (intracellular)
   Genes: RIEAN_RS02110 [Riean_0428] or surE [Riean_1178]

28. ATP:thymidine 5'-phosphotransferase (MNXR5091_i), EC 2.7.1.21
   H(+) + dTMP + ADP ⇌ ATP + thymidine  (intracellular)
   Genes: RIEAN_RS05880 [Riean_1161]

29. dUTP nucleotidohydrolase (MNXR1816_i), EC 3.6.1.19, 3.6.1.23
   H2O + dUTP(3-) ⇌ H(+) + diphosphate(3-) + dUMP  (intracellular)
   Genes: rdgB [Riean_0073] or mazG [Riean_1658]

30. UTP:RNA uridylyltransferase (MNXR59158_i), EC 2.7.7.48, 2.7.7.52, 2.7.7.6
   diphosphate(3-) + A 3'-phosphopolynucleotide ⇌ UTP (3-) + A 3'-phosphopolynucleotide  (intracellular)
   Genes: RIEAN_RS04445 [Riean_0879] or rpoB [Riean_1519] or rpoC [Riean_1520]

31. polyribonucleotide:phosphate uridylyltransferase (MNXR59153_i), EC 2.7.7.8
   UDP + A 3'-phosphopolynucleotide ⇌ A 3'-phosphopolynucleotide + phosphate  (intracellular)
   Genes: RIEAN_RS03140 [Riean_0625]

32. CTP:RNA cytidylyltransferase (DNA-directed) (MNXR59157_i), EC 2.7.7.48, 2.7.7.6
   A 3'-phosphopolynucleotide + CTP(3-) ⇌ diphosphate(3-) + A 3'-phosphopolynucleotide  (intracellular)
   Genes: RIEAN_RS04445 [Riean_0879] or rpoB [Riean_1519] or rpoC [Riean_1520]

33. polyribonucleotide:phosphate cytidylyltransferase (MNXR59155_i), EC 2.7.7.8
   CDP + A 3'-phosphopolynucleotide ⇌ A 3'-phosphopolynucleotide + phosphate  (intracellular)
   Genes: RIEAN_RS03140 [Riean_0625]

34. Deoxycytidine triphosphate:DNA deoxynucleotidyltransferase (DNA-directed) (MNXR14584_i), EC 2.7.7.7
   diphosphate(3-) + DNA ⇌ dCTP(3-) + DNA  (intracellular)
   Genes: RIEAN_RS00420 [Riean_0087] or holA [Riean_0133] or polA [Riean_0209] or dnaN [Riean_0378] or dnaX [Riean_0515] or RIEAN_RS02740 [Riean_0550] or dnaE [Riean_0623] or RIEAN_RS06675 [Riean_1317]

35. dCTP:uridine 5'-phosphotransferase (MNXR59354_i), EC 2.7.1.48
   2 H(+) + dCDP + UMP(2-) ⇌ uridine + dCTP(3-)  (intracellular)
   Genes: udk [Riean_0260]

36. ATP:dCDP phosphotransferase (MNXR55764_i), EC 2.7.4.6
   H(+) + ATP + dCDP ⇌ dCTP(3-) + ADP  (intracellular)
   Genes: RIEAN_RS08680 [Riean_1707]

37. dATP:uridine 5'-phosphotransferase (MNXR59266_i), EC 2.7.1.48
   H(+) + dADP + UMP(2-) ⇌ dATP + uridine  (intracellular)
   Genes: udk [Riean_0260]

38. dGTP:uridine 5'-phosphotransferase (MNXR59295_i), EC 2.7.1.48
   2 H(+) + dGDP + UMP(2-) ⇌ uridine + dGTP(3-)  (intracellular)
   Genes: udk [Riean_0260]

39. dTTP:uridine 5'-phosphotransferase (MNXR59320_i), EC 2.7.1.48
   2 H(+) + dTDP + UMP(2-) ⇌ uridine + dTTP(3-)  (intracellular)
   Genes: udk [Riean_0260]

40. deoxythymidine triphosphate:DNA deoxynucleotidyltransferase (DNA-directed) (MNXR14585_i), EC 2.7.7.7
   diphosphate(3-) + DNA ⇌ dTTP(3-) + DNA  (intracellular)
   Genes: RIEAN_RS00420 [Riean_0087] or holA [Riean_0133] or polA [Riean_0209] or dnaN [Riean_0378] or dnaX [Riean_0515] or RIEAN_RS02740 [Riean_0550] or dnaE [Riean_0623] or RIEAN_RS06675 [Riean_1317]

41. ATP:dTDP phosphotransferase (MNXR55761_i), EC 2.7.4.6
   H(+) + dTDP + ATP ⇌ dTTP(3-) + ADP  (intracellular)
   Genes: RIEAN_RS08680 [Riean_1707]

42. dUTP:uridine 5'-phosphotransferase (MNXR59355_i), EC 2.7.1.48
   2 H(+) + dUDP + UMP(2-) ⇌ uridine + dUTP(3-)  (intracellular)
   Genes: udk [Riean_0260]

43. ATP:dUDP phosphotransferase (MNXR55763_i), EC 2.7.4.6
   H(+) + ATP + dUDP ⇌ dUTP(3-) + ADP  (intracellular)
   Genes: RIEAN_RS08680 [Riean_1707]

44. Uridine 5'-monophosphate phosphohydrolase (MNXR3875_i), EC 3.1.3.1, 3.1.3.2, 3.1.3.25, 3.1.3.31, 3.1.3.5, 3.1.4.16
   H2O + UMP(2-) ⇌ uridine + phosphate  (intracellular)
   Genes: RIEAN_RS02110 [Riean_0428] or surE [Riean_1178]

45. Uridine triphosphate pyrophosphohydrolase (MNXR3903_i), EC 3.1.3.31, 3.1.4.1, 3.6.1.19, 3.6.1.23, 3.6.1.8, 3.6.1.9
   H(+) + diphosphate(3-) + UMP(2-) ⇌ UTP (3-) + H2O  (intracellular)
   Genes: rdgB [Riean_0073] or mazG [Riean_1658]

46. ATP:UDP phosphotransferase (MNXR55759_i), EC 2.7.4.6
   H(+) + UDP + ATP ⇌ UTP (3-) + ADP  (intracellular)
   Genes: RIEAN_RS08680 [Riean_1707]

47. UTP:L-glutamine amido-ligase (ADP-forming) (MNXR32700_i), EC 6.3.4.2
   2 H(+) + CTP(3-) + ADP + L-glutamate + phosphate ⇌ UTP (3-) + H2O + ATP + L-glutamine zwitterion  (intracellular)
   Genes: pyrG [Riean_0780]

48. hydrogen-carbonate:L-glutamine amido-ligase (ADP-forming, carbamate-phosphorylating) (MNXR33037_i), EC 6.3.5.5
   H2O + 2 ATP + L-glutamine zwitterion + bicarbonate ⇌ 2 H(+) + carbamoyl phosphate(2-) + 2 ADP + L-glutamate + phosphate  (intracellular)
   Genes: carB [Riean_0443] or carA [Riean_0446]

49. carbamoyl-phosphate:L-aspartate carbamoyltransferase (MNXR856_i), EC 2.1.3.2
   H(+) + N-carbamoyl-L-aspartate(2-) + phosphate ⇌ carbamoyl phosphate(2-) + L-aspartate(1-)  (intracellular)
   Genes: RIEAN_RS02200 [Riean_0447]

50. (S)-dihydroorotate:fumarate oxidoreductase (MNXR9364_i), EC 1.3.98.1
   orotate + succinate(2-) ⇌ (S)-dihydroorotate + fumarate(2-)  (intracellular)
   Genes: RIEAN_RS07640 [Riean_1506]

51. (S)-dihydroorotate amidohydrolase (MNXR1576_i), EC 3.5.2.3
   H2O + (S)-dihydroorotate ⇌ H(+) + N-carbamoyl-L-aspartate(2-)  (intracellular)
   Genes: RIEAN_RS04355 [Riean_0863]

52. (S)-dihydroorotate:quinone oxidoreductase (MNXR59294_i), EC 1.3.5.2
   orotate + a quinol ⇌ a quinone + (S)-dihydroorotate  (intracellular)
   Genes: RIEAN_RS07640 [Riean_1506]

53. (S)-dihydroorotate:NAD+ oxidoreductase (MNXR5700_i), EC 1.3.1.14, 1.3.3.2, 1.3.99.11
   H(+) + NADH(2-) + orotate ⇌ (S)-dihydroorotate + NAD(+)  (intracellular)
   Genes: RIEAN_RS07640 [Riean_1506]

54. ATP:CDP phosphotransferase (MNXR55760_i), EC 2.7.4.3, 2.7.4.6
   H(+) + CDP + ATP ⇌ CTP(3-) + ADP  (intracellular)
   Genes: RIEAN_RS08680 [Riean_1707]

55. ATP:CMP phosphotransferase (MNXR55182_i), EC 2.7.4.14, 2.7.4.25, 2.7.4.3
   CDP + ADP ⇌ ATP + CMP  (intracellular)
   Genes: cmk [Riean_0525]

56. 2'-Deoxyuridine 5'-diphosphate:oxidized-thioredoxin 2'-oxidoreductase (MNXR55892_i), EC 1.17.4.1
   thioredoxin + UDP ⇌ thioredoxin disulfide + H2O + dUDP  (intracellular)
   Genes: RIEAN_RS04140 [Riean_0821] or RIEAN_RS04145 [Riean_0822]

57. NADPH:oxidized-thioredoxin oxidoreductase (MNXR5117_i), EC 1.6.4.5, 1.8.1.9
   H(+) + thioredoxin disulfide + NADPH ⇌ thioredoxin + NADP(+)  (intracellular)
   Genes: RIEAN_RS04000 [Riean_0798] or trxB [Riean_1907]

58. 2'-Deoxycytidine diphosphate:oxidized-thioredoxin 2'-oxidoreductase (MNXR55890_i), EC 1.17.4.1
   thioredoxin + CDP ⇌ thioredoxin disulfide + H2O + dCDP  (intracellular)
   Genes: RIEAN_RS04140 [Riean_0821] or RIEAN_RS04145 [Riean_0822]

59. ATP:dCMP phosphotransferase (MNXR55188_i), EC 2.7.4.14, 2.7.4.25, 2.7.4.-
   dCDP + ADP ⇌ dCMP(2-) + ATP  (intracellular)
   Genes: cmk [Riean_0525]

60. 2'-Deoxycytidine 5'-monophosphate phosphohydrolase (MNXR3876_i), EC 3.1.3.-, 3.1.3.5
   H2O + dCMP(2-) ⇌ 2'-deoxycytidine + phosphate  (intracellular)
   Genes: RIEAN_RS02110 [Riean_0428] or surE [Riean_1178]

61. dCDP nucleotidohydrolase (MNXR55753_i), EC 3.6.1.12, 3.6.1.15, 3.6.1.19, 3.6.1.6, 3.6.1.9
   H2O + dCDP ⇌ H(+) + dCMP(2-) + phosphate  (intracellular)
   Genes: cmk [Riean_0525]